One subsystem of 1122125.13 (emmamglass/ProbioticsAndWomensHealth), a genome-scale metabolic model of Inquilinus limosus DSM 16000: 4 reactions and 3 genes.
The model file names no subsystems; reactions are grouped by the subsystem or pathway that their identifiers have in BiGG, VMH, KEGG or MetaCyc, so a group may be only a fragment of its pathway.
Gene identifiers with a prefix, such as care:LT85_0244, appear to be sequence matches in KEGG and can belong to other species.

1. rxn07804, EC 1.-.-.-
   Trinitrotoluene + 2 NADPH + 2 H+ <-> 4-Hydroxylamino-2,6-dinitrotoluene + H2O + 2 NADP  (cytosol)
   Genes: care:LT85_0244 or geh:HYN69_14360

2. rxn07807, EC 1.-.-.-
   2 NADH + 2 H+ + Trinitrotoluene <-> H2O + 2 NAD + 4-Hydroxylamino-2,6-dinitrotoluene  (cytosol)
   Genes: care:LT85_0244 or geh:HYN69_14360

3. rxn07832, EC 1.-.-.-
   2 NADH + 2 H+ + Trinitrotoluene <-> 2-Hydroxylamino-4,6-dinitrotoluene + H2O + 2 NAD  (cytosol)
   Genes: care:LT85_0244 or geh:HYN69_14360

4. acetyl-CoA:2,4-diamino-6-nitrotoluene N-acetyltransferase, EC 2.3.1.5
   2,4-Diamino-6-nitrotoluene + Acetyl-CoA -> 4-Acetamido-2-amino-6-nitrotoluene + CoA  (cytosol)
   Genes: adi:B5T_00427

Genes: care:LT85_0244, geh:HYN69_14360, adi:B5T_00427

Subsystem: Nitrotoluene degradation